Transport, Outer Membrane in an organism or community that the file does not name
Subsystem of SRR9219963.asm1 (Gibbons-Lab/2021_microbiome_course_data), a genome-scale metabolic model of an organism or community that the file does not name. It holds 23 reactions.
The model file names no subsystems; reactions are grouped by the subsystem or pathway that their identifiers have in BiGG, VMH, KEGG or MetaCyc, so a group may be only a fragment of its pathway.

1. 1,4-alpha-D-glucan transport via diffusion (extracellular to periplasm) irreversible (14GLUCANtexi), EC 2.4.1.161
   1,4-alpha-D-glucan [extracellular space] -> 1,4-alpha-D-glucan [periplasm]

2. 2 5 diketo D gluconate transport via diffusion  extracellular to periplasm (25DKGLCNtex)
   2,5-diketo-D-gluconate [extracellular space] <-> 2,5-diketo-D-gluconate [periplasm]

3. Ketogluconate transport via diffusion  extracellular to periplasm (2DHGLCNtex)
   2-Dehydro-D-gluconate [extracellular space] <-> 2-Dehydro-D-gluconate [periplasm]

4. 3-methylbutanoic acid transport via diffusion (extracellular to periplasm) (3MBtex)
   3-Methylbutanoic acid [extracellular space] <-> 3-Methylbutanoic acid [periplasm]

5. Protocatechuate outher membrane transport (3_4DHBZt2)
   3,4-Dihydroxybenzoate [extracellular space] <-> 3,4-Dihydroxybenzoate [periplasm]

6. P-aminobenzoyl glutamate transport via diffusion (extracellular to periplasm) (4ABZGLUtex)
   4-aminobenzoyl-glutamate [extracellular space] <-> 4-aminobenzoyl-glutamate [periplasm]

7. 4-Hydroxybenzoate transport (extracellular) (4HBZtex)
   4-Hydroxybenzoate [extracellular space] <-> 4-Hydroxybenzoate [periplasm]

8. 4 Oxopentanoate transport via diffusion (4OXPTNtex)
   4 Oxopentanoate [extracellular space] <-> 4 Oxopentanoate [periplasm]

9. D amino valeric acid transport via diffusion  extracellular to periplasm (5APTNtex)
   5-Aminopentanoate [extracellular space] <-> 5-Aminopentanoate [periplasm]

10. Adenosine transport via diffusion (extracellular to periplasm) (ADNtex)
   Adenosine [extracellular space] <-> Adenosine [periplasm]

11. Cellulose export system (CELLex)
   Cellulose (n=4 repeating units) [periplasm] -> Cellulose (n=4 repeating units) [extracellular space]

12. Deoxyadenosine transport via diffusion (extracellular to periplasm) (DADNtex)
   Deoxyadenosine [extracellular space] <-> Deoxyadenosine [periplasm]

13. Deoxycytidine transport via diffusion (extracellular to periplasm) (DCYTtex)
   Deoxycytidine [extracellular space] <-> Deoxycytidine [periplasm]

14. Deoxyuridine transport via diffusion (extracellular to periplasm) (DURItex)
   Deoxyuridine [extracellular space] <-> Deoxyuridine [periplasm]

15. Ferric-dicitrate transport via ton system (extracellular) (FE3DCITtonex)
   Fe(III)dicitrate [extracellular space] + H+ [periplasm] -> Fe(III)dicitrate [periplasm] + H+ [cytosol]

16. Fe-enterobactin transport via ton system (extracellular) (FEENTERtonex)
   Fe-enterobactin [extracellular space] + H+ [periplasm] -> Fe-enterobactin [periplasm] + H+ [cytosol]

17. Bicarbonate transport via diffusion (extracellular to periplasm) (HCO3tex)
   Bicarbonate [extracellular space] <-> Bicarbonate [periplasm]

18. Indole 3 acetate transport  exterior (IND3ACtex)
   Indole 3 acetate [periplasm] <-> Indole 3 acetate [extracellular space]

19. Inosine transport via diffusion (extracellular to periplasm) (INStex)
   Inosine [extracellular space] <-> Inosine [periplasm]

20. MaltoseMaltotriose transport via diffusion (extracellular to periplasm) irreversible (MALTtexi)
   Maltose [extracellular space] -> Maltose [periplasm]

21. Salmochelin S4 Fe III transport via ton system extracellular (SALCHS4FEtonex)
   H+ [periplasm] + Salmochelin-S4-Fe-III [extracellular space] -> H+ [cytosol] + Salmochelin-S4-Fe-III [periplasm]

22. Trinitrotoluene transport via diffusion  extracellular to periplasm  irreversible (TNTtex)
   2 4 6 Trinitrotoluene [extracellular space] -> 2 4 6 Trinitrotoluene [periplasm]

23. Uridine transport via diffusion (extracellular to periplasm) (URItex)
   Uridine [extracellular space] <-> Uridine [periplasm]